Aminobenzoate degradation in Ruminococcus bromii
Subsystem of 40518.13 (emmamglass/ProbioticsAndWomensHealth), a genome-scale metabolic model of Ruminococcus bromii. It holds 3 reactions and 3 genes.
The model file names no subsystems; reactions are grouped by the subsystem or pathway that their identifiers have in BiGG, VMH, KEGG or MetaCyc, so a group may be only a fragment of its pathway.
The model names genes by KEGG entries, such as pstg:E8M01_18255. These are probably homologs, not this organism's own genes.

1. vanillin:NAD oxidoreductase, EC 1.2.1.67
   Vanillin + H2O + NAD <=> Vanillate + NADH + 2 H+  (cytosol)
   Genes: pstg:E8M01_18255 or phr:C6569_00880

2. Acylamide aminohydrolase, EC 3.5.1.4
   Benzamide + H2O => Benzoate + NH3  (cytosol)
   Genes: lagg:B0E33_10030

3. rxn03705, EC 1.13.11.-, 1.13.11.74
   o-Aminophenol + O2 => 2-Aminomuconate semialdehyde  (cytosol)